BiGGr 562_59170: Glyoxylate Metabolism
Organism: Escherichia coli (genome 562.59170)
5 reactions and 4 genes.
The model file names no subsystems; reactions are grouped by the subsystem or pathway that their identifiers have in BiGG, VMH, KEGG or MetaCyc, so a group may be only a fragment of its pathway.

- ATP(4-) + D-glycerate -> 3-phosphonato-D-glycerate(3-) + ADP(3-) + hydron in the cytosol. glycerate kinase (EC 2.7.1.31), encoded by PCLCEADO_01699.
- 2 glyoxylate + hydron -> 2-hydroxy-3-oxopropanoate + CO2 in the cytosol. glyoxalate carboligase (EC 4.1.1.47), encoded by PCLCEADO_01705.
- glyoxylate + hydron + NADH(2-) -> glycolate + NAD(1-) in the cytosol. Glycolate dehydrogenase (NAD) (EC 1.1.1.26, 1.1.1.29, 1.1.1.79), encoded by PCLCEADO_03044 or PCLCEADO_01145.
- glyoxylate + hydron + NADPH(4-) -> glycolate + NADP(3-) in the cytosol. Glycolate dehydrogenase (NADP) (EC 1.1.1.79), encoded by PCLCEADO_01145 or PCLCEADO_03044.
- dehydroglycinate + H2O + hydron -> glyoxylate + ammonium in the cytosol. Dehydroglycine Hydratase, spontaneous (no gene).